One subsystem of iCZ843_H_2 (abzuniga22/gem3), a genome-scale metabolic model of an organism or community that the file does not name: 33 reactions and 25 genes.
The model file names no subsystems; reactions are grouped by the subsystem or pathway that their identifiers have in BiGG, VMH, KEGG or MetaCyc, so a group may be only a fragment of its pathway.

reaction | equation | compartment | EC | gene rule | PMID
ATP:adenylylsulfate 3'-phosphotransferase, chloroplast | Adenosine 5'-phosphosulfate + ATP => ADP + H+ + 3'-Phosphoadenylyl sulfate | chloroplast | 2.7.1.25 | augustus_masked_Scaffold_2722-abinit-gene-0.0 | -
ATP:adenylylsulfate 3'-phosphotransferase, mitochondria | Adenosine 5'-phosphosulfate + ATP => ADP + H+ + 3'-Phosphoadenylyl sulfate | mitochondrion | 2.7.1.25 | augustus_masked_Scaffold_2722-abinit-gene-0.0 | -
adenylosuccinate synthase, chloroplast | L-Aspartate + GTP + IMP => N6-(1,2-Dicarboxyethyl)-AMP + GDP + 3 H+ + Phosphate | chloroplast | 6.3.4.4 | maker_Scaffold_248-augustus-gene-0.126 | -
dGTP:pyruvate 2-O-phosphotransferase, cytosol | dGDP + H+ + Phosphoenolpyruvate => dGTP + Pyruvate | cytoplasm | 2.7.1.40 | maker_Scaffold_138-augustus-gene-0.87 | -
dGTP:pyruvate 2-O-phosphotransferase, mitochondria | dGDP + 2 H+ + Phosphoenolpyruvate => dGTP + Pyruvate | mitochondrion | 2.7.1.40 | maker_Scaffold_138-augustus-gene-0.87 | -
ATP:AMP phosphotransferase, chloroplast | AMP + ATP => 2 ADP | chloroplast | 2.7.4.3 | maker_Scaffold_2257-snap-gene-0.9 | -
ATP:dAMP phosphotransferase, chloroplast | ATP + dAMP => ADP + dADP | chloroplast | 2.7.4.11, 2.7.4.13, 2.7.4.3 | maker_Scaffold_2257-snap-gene-0.9 | -
ATP:dAMP phosphotransferase, mitochondria | ATP + dAMP => ADP + dADP | mitochondrion | 2.7.4.11, 2.7.4.13, 2.7.4.3 | maker_Scaffold_2257-snap-gene-0.9 | -
dATP:pyruvate 2-O-phosphotransferase | dADP + H+ + Phosphoenolpyruvate => dATP + Pyruvate | mitochondrion | 2.7.1.40 | maker_Scaffold_138-augustus-gene-0.87 | -
ATP:dGDP phosphotransferase, mitochondria | ATP + dGDP + H+ => ADP + dGTP | mitochondrion | 2.7.4.6 | maker_Scaffold_431-augustus-gene-0.25 | -
ATP:GDP phosphotransferase, mitochondria | ATP + GDP + H+ => ADP + GTP | mitochondrion | 2.7.4.6 | maker_Scaffold_431-augustus-gene-0.25 | -
ATP phosphohydrolase, mitochondria | ATP + H2O => ADP + H+ + Phosphate | mitochondrion | 3.6.1.15, 3.6.1.3, 3.6.1.5 | (maker_Scaffold_755-augustus-gene-0.60) or (maker_Scaffold_900-augustus-gene-0.32) or (genemark_Scaffold_651-abinit-gene-0.33) | -
Guanosine 3'-diphosphate 5'-triphosphate 5'-phosphohydrolase | Guanosine 3'-diphosphate 5'-triphosphate + H2O <=> 2 H+ + Phosphate + Guanosine 3',5'-bis(diphosphate) | cytoplasm | 3.6.1.11, 3.6.1.40 | - | -
GMP:diphosphate 5-phospho-alpha-D-ribosyltransferase | Guanine + H+ + 5-Phospho-alpha-D-ribose 1-diphosphate <=> GMP + Diphosphate | cytoplasm | 2.4.2.22, 2.4.2.7, 2.4.2.8 | augustus_masked_Scaffold_311-abinit-gene-0.9 | -
GMP-5'-nucleotidase | GMP + H2O => Guanosine + H+ + Phosphate | cytoplasm | 3.1.3.5 | (maker_Scaffold_336-augustus-gene-0.62) or (maker_Scaffold_1250-snap-gene-0.72) | -
GTP:pyruvate 2-O-phosphotransferase, mitochondria | GDP + 2 H+ + Phosphoenolpyruvate => GTP + Pyruvate | mitochondrion | 2.7.1.40 | maker_Scaffold_138-augustus-gene-0.87 | -
guanylate cyclase | GTP => 3',5'-Cyclic GMP + H+ + Diphosphate | cytoplasm | 4.6.1.1, 4.6.1.2 | maker_Scaffold_903-augustus-gene-0.16 | -
Guanosine 3',5'-cyclic phosphate 5'-nucleotidohydrolase | 3',5'-Cyclic GMP + H2O => GMP | cytoplasm | 3.1.4.17, 3.1.4.35 | maker_Scaffold_123-augustus-gene-0.216 | -
IMP dehydrogenase, mitochondria | H2O + IMP + NAD+ => H+ + NADH + Xanthosine 5'-phosphate | mitochondrion | 1.1.1.205 | genemark_Scaffold_1744-abinit-gene-0.8 | -
GMP synthase, mitochondria | ATP + Ammonium + Xanthosine 5'-phosphate => AMP + GMP + 4 H+ + Diphosphate | mitochondrion | 6.3.5.2 | maker_Scaffold_472-augustus-gene-0.38 | -
3'-Phosphoadenylylsulfate:protein-tyrosine O-sulfotransferase | 3'-Phosphoadenylyl sulfate + L-Tyrosine => Adenosine 3',5'-bisphosphate + Protein L-tyrosine sulfate | cytoplasm | - | (genemark_Scaffold_1094-abinit-gene-0.9) or (genemark_Scaffold_2486-abinit-gene-0.4) | -
phosphoribosylamine---glycine ligase, chloroplast | ATP + Glycine + 5-Phospho-beta-D-ribosylamine => ADP + N1-(5-Phospho-D-ribosyl)glycinamide + H+ + Phosphate | chloroplast | 6.3.4.13 | - | -
phosphoribosylaminoimidazole carboxylase, cytosol | 5-amino-1-(5-phospho-D-ribosyl)imidazole + CO2 <=> 5-amino-1-(5-phospho-D-ribosyl)imidazole-4-carboxylate + 2 H+ | cytoplasm | 4.1.1.21 | genemark_Scaffold_1033-abinit-gene-0.18 | -
phosphoribosylformylglycinamidine synthase, chloroplast | ATP + N2-Formyl-N1-(5-phospho-D-ribosyl)glycinamide + L-Glutamine + H2O => ADP + 2-(Formamido)-N1-(5-phospho-D-ribosyl)acetamidine + L-Glutamate + H+ + Phosphate | chloroplast | 6.3.5.3 | maker_Scaffold_231-snap-gene-0.40 | -
phosphoribosylformylglycinamidine cyclo-ligase, chloroplast | ATP + 2-(Formamido)-N1-(5-phospho-D-ribosyl)acetamidine => ADP + 5-amino-1-(5-phospho-D-ribosyl)imidazole + H+ + Phosphate | chloroplast | 6.3.3.1 | maker_Scaffold_766-augustus-gene-0.39 | -
phosphoribosylaminoimidazole carboxylase, chloroplast | 5-amino-1-(5-phospho-D-ribosyl)imidazole + CO2 <=> 5-amino-1-(5-phospho-D-ribosyl)imidazole-4-carboxylate + H+ | chloroplast | 4.1.1.21 | genemark_Scaffold_1033-abinit-gene-0.18 | -
phosphoribosylaminoimidazolesuccinocarboxamide synthase, chloroplast | 5-amino-1-(5-phospho-D-ribosyl)imidazole-4-carboxylate + L-Aspartate + ATP => (S)-2-[5-Amino-1-(5-phospho-D-ribosyl)imidazole-4-carboxamido]succinate + ADP + H+ + Phosphate | chloroplast | 6.3.2.6 | genemark_Scaffold_1494-abinit-gene-0.4 | -
ureidoglycine aminohydrolase | H+ + H2O + Ureidoglycine <=> Ammonium + (-)-Ureidoglycolate | mitochondrion | 3.5.3.9 | maker_Scaffold_311-snap-gene-0.79 | -
allantoate amidinohydrolase | Allantoate + H+ + H2O <=> (-)-Ureidoglycolate + Urea | mitochondrion | 3.5.3.4 | - | -
urate oxidase | H2O + O2 + Urate => 5-Hydroxyisourate + H+ + Hydrogen peroxide | mitochondrion | 1.7.3.3 | augustus_masked_Scaffold_875-abinit-gene-0.20 | -
hydroxyisourate hydrolase | 5-Hydroxyisourate + H2O => 5-Hydroxy-2-oxo-4-ureido-2,5-dihydro-1H-imidazole-5-carboxylate | mitochondrion | 3.5.2.17 | maker_Scaffold_477-snap-gene-0.90 | -
allantoin synthetase | 5-Hydroxy-2-oxo-4-ureido-2,5-dihydro-1H-imidazole-5-carboxylate => Allantoin + CO2 + H+ | mitochondrion | - | - | -
(S)(+)-allantoin amidohydrolase | Allantoin + H+ + H2O => Allantoate | mitochondrion | 3.5.2.5 | maker_Scaffold_1405-augustus-gene-0.123 | -

Genes: augustus_masked_Scaffold_2722-abinit-gene-0.0, maker_Scaffold_248-augustus-gene-0.126, maker_Scaffold_138-augustus-gene-0.87, maker_Scaffold_2257-snap-gene-0.9, maker_Scaffold_431-augustus-gene-0.25, maker_Scaffold_1405-augustus-gene-0.123, maker_Scaffold_755-augustus-gene-0.60, maker_Scaffold_900-augustus-gene-0.32, genemark_Scaffold_651-abinit-gene-0.33, maker_Scaffold_123-augustus-gene-0.216, maker_Scaffold_336-augustus-gene-0.62, maker_Scaffold_1250-snap-gene-0.72, maker_Scaffold_472-augustus-gene-0.38, augustus_masked_Scaffold_311-abinit-gene-0.9, maker_Scaffold_903-augustus-gene-0.16, maker_Scaffold_477-snap-gene-0.90, genemark_Scaffold_1744-abinit-gene-0.8, genemark_Scaffold_1094-abinit-gene-0.9, genemark_Scaffold_2486-abinit-gene-0.4, genemark_Scaffold_1033-abinit-gene-0.18, genemark_Scaffold_1494-abinit-gene-0.4, maker_Scaffold_766-augustus-gene-0.39, maker_Scaffold_231-snap-gene-0.40, maker_Scaffold_311-snap-gene-0.79, augustus_masked_Scaffold_875-abinit-gene-0.20

Subsystem: Purine metabolism